Glyoxylate and dicarboxylate metabolism in Saccharomyces cerevisiae S288C
Subsystem of OptFlux repository model yeast_7.6, a genome-scale metabolic model of Saccharomyces cerevisiae S288C. It holds 2 reactions and 2 genes.
The model file names no subsystems; reactions are grouped by the subsystem or pathway that their identifiers have in BiGG, VMH, KEGG or MetaCyc, so a group may be only a fragment of its pathway.

1. formate dehydrogenase (r_0445)
   formate + NAD => CO2 + NADH  (cytoplasm)
   Genes: FDH1 [YOR388C]

2. isocitrate lyase (r_0662)
   isocitrate => glyoxylate + succinate  (cytoplasm)
   Genes: ICL1 [YER065C]

Genes: FDH1, ICL1